SRR9205813.asm1 (Gibbons-Lab/2021_microbiome_course_data): Transport
Organism: an organism or community that the file does not name
131 reactions and 87 genes.
The model file names no subsystems; reactions are grouped by the subsystem or pathway that their identifiers have in BiGG, VMH, KEGG or MetaCyc, so a group may be only a fragment of its pathway.

reaction | equation | compartment | EC | gene rule | PMID
3  AMP transport inout via proton symport | 3 AMP [extracellular space] + H+ [extracellular space] -> 3 AMP [cytosol] + H+ [cytosol] | several | - | - | -
3  CMP transport in via proton symport | 3 CMP [extracellular space] + H+ [extracellular space] -> 3 CMP [cytosol] + H+ [cytosol] | several | - | - | -
3 methylbutanoic acid transport H symport | 3 methylbutanoic acid [cytosol] + H+ [cytosol] <-> 3 methylbutanoic acid [extracellular space] + H+ [extracellular space] | several | - | - | -
3  UMP transport in via proton symport | 3 UMP [extracellular space] + H+ [extracellular space] -> 3 UMP [cytosol] + H+ [cytosol] | several | - | - | -
Trans-4-Hydroxy-L-proline transport (transport mechanism unknown - evidence from biolog data) | Trans 4 Hydroxy L proline [extracellular space] <-> Trans 4 Hydroxy L proline [cytosol] | several | - | - | -
5 Methylthio D ribose transport inout via proton symport | 5-Methylthio-D-ribose [extracellular space] + H+ [extracellular space] -> 5-Methylthio-D-ribose [cytosol] + H+ [cytosol] | several | - | - | -
L arabinitol transport via passive diffusion | L Arabinitol [extracellular space] <-> L Arabinitol [cytosol] | several | - | - | -
L-alanine transport via ABC system | L-Alanine [extracellular space] + ATP [cytosol] + H2O [cytosol] -> ADP [cytosol] + L-Alanine [cytosol] + H+ [cytosol] + Phosphate [cytosol] | several | - | k141_38_21 or k141_58_60 or k141_73_681 | -
L-arabinose transport via proton symport | L-Arabinose [extracellular space] + H+ [extracellular space] -> L-Arabinose [cytosol] + H+ [cytosol] | several | - | k141_21_249 or k141_21_328 | -
L asparagine reversible transport via proton symport | L-Asparagine [extracellular space] + H+ [extracellular space] -> L-Asparagine [cytosol] + H+ [cytosol] | several | - | k141_67_82 | -
L-aspartate transport via ABC system | L-Aspartate [extracellular space] + ATP [cytosol] + H2O [cytosol] -> ADP [cytosol] + L-Aspartate [cytosol] + H+ [cytosol] + Phosphate [cytosol] | several | 3.6.3.21 | k141_38_21 or k141_73_681 | -
L aspartate reversible transport via proton symport | L-Aspartate [extracellular space] + H+ [extracellular space] -> L-Aspartate [cytosol] + H+ [cytosol] | several | - | k141_67_82 | -
Biotin ABC transporter | ATP [cytosol] + Biotin [extracellular space] + H2O [cytosol] -> ADP [cytosol] + Biotin [cytosol] + H+ [cytosol] + Phosphate [cytosol] | several | - | k141_13_35 | -
Calcium efflux  via ABC system | ATP [cytosol] + Calcium [cytosol] + H2O [cytosol] -> ADP [cytosol] + Calcium [extracellular space] + H+ [cytosol] + Phosphate [cytosol] | several | 3.6.3.8 | k141_80_15 | -
Cytochrome c peroxidase | 2 Ferrocytochrome c C42H53FeN8O6S2 [cytosol] + Hydrogen peroxide [periplasm] -> 2 Ferricytochrome c C42H52FeN8O6S2 [cytosol] + 2 H2O [periplasm] | several | - | k141_73_630 | -
Cadmium transport out via ABC system | ATP [cytosol] + Cadmium [cytosol] + H2O [cytosol] -> ADP [cytosol] + Cadmium [extracellular space] + H+ [cytosol] + Phosphate [cytosol] | several | 3.6.3.3, 3.6.3.46 | k141_0_168 or k141_73_309 | -
Choline transport via ABC system | ATP [cytosol] + Choline [extracellular space] + H2O [cytosol] -> ADP [cytosol] + Choline [cytosol] + H+ [cytosol] + Phosphate [cytosol] | several | - | k141_54_39 or (k141_54_39 and k141_68_130) | -
Choline sulfate transport in via ABC system | ATP [cytosol] + Choline sulfate [extracellular space] + H2O [cytosol] -> ADP [cytosol] + Choline sulfate [cytosol] + H+ [cytosol] + Phosphate [cytosol] | several | - | k141_54_39 | -
Cresol transport via diffusion | 4-Cresol [cytosol] -> 4-Cresol [extracellular space] | several | - | - | -
L-cysteine transport via ABC system | ATP [cytosol] + L-Cysteine [extracellular space] + H2O [cytosol] -> ADP [cytosol] + L-Cysteine [cytosol] + H+ [cytosol] + Phosphate [cytosol] | several | 3.6.3.21 | k141_38_21 or k141_58_62 or k141_73_681 | -
Major Facilitator(MFS) TCDB:2.A.1.14.6 | Chloride [extracellular space] <-> Chloride [cytosol] | several | - | k141_62_414 | -
D-alanine transport via proton symport | D-Alanine [extracellular space] + H+ [extracellular space] -> D-Alanine [cytosol] + H+ [cytosol] | several | - | k141_62_128 | -
Dodecanoate transport via proton symport | Dodecanoate (n-C12:0) [periplasm] + H+ [periplasm] -> Dodecanoate (n-C12:0) [cytosol] + H+ [cytosol] | several | - | - | -
5-Deoxy-D-ribose transport by diffusion | 5'-deoxyribose [cytosol] -> 5'-deoxyribose [extracellular space] | several | - | - | -
D-serine transport via proton symport | H+ [extracellular space] + D-Serine [extracellular space] -> H+ [cytosol] + D-Serine [cytosol] | several | - | k141_62_128 | -
1-deoxy-d-xyluose transport | 1-deoxy-D-xylulose [extracellular space] <-> 1-deoxy-D-xylulose [periplasm] | several | - | - | -
Iron (II) transport via ABC system | ATP [cytosol] + Fe2+ [extracellular space] + H2O [cytosol] -> ADP [cytosol] + Fe2+ [cytosol] + H+ [cytosol] + Phosphate [cytosol] | several | - | k141_0_104 or k141_73_501 or (k141_0_236 and k141_73_501) | -
Iron (III) transport via ABC system | ATP [cytosol] + Iron (Fe3+) [extracellular space] + H2O [cytosol] -> ADP [cytosol] + Iron (Fe3+) [cytosol] + H+ [cytosol] + Phosphate [cytosol] | several | 3.6.3.30 | k141_0_236 or k141_20_91 or k141_22_70 or k141_71_6 or k141_73_501 or k141_82_186 or k141_87_110 or (k141_0_236 and k141_71_6) or (k141_0_236 and k141_73_501) or (k141_0_236 and k141_87_110) | -
Iron  III  dicitrate transport via ABC system | ATP [cytosol] + 2 Citrate [extracellular space] + Iron (Fe3+) [extracellular space] + H2O [cytosol] -> ADP [cytosol] + 2 Citrate [cytosol] + Iron (Fe3+) [cytosol] + H+ [cytosol] + Phosphate [cytosol] | several | - | k141_0_236 or k141_71_6 or k141_73_18 or k141_73_500 or (k141_71_6 and k141_73_500) | -
D-fructose transport in via proton symport (periplasm) | D-Fructose [periplasm] + H+ [periplasm] -> D-Fructose [cytosol] + H+ [cytosol] | several | - | k141_73_625 | -
Galactomannan transport via ABC system | ATP [cytosol] + Galactomannan(n=4 repeat units mannose, alpha-1,4 man) [extracellular space] + H2O [cytosol] -> ADP [cytosol] + Galactomannan(n=4 repeat units mannose, alpha-1,4 man) [cytosol] + H+ [cytosol] + Phosphate [cytosol] | several | - | k141_58_62 | -
Galactomannan transport via ABC system | ATP [cytosol] + Galactomannan(n=6 repeat units mannose, alpha-1,4 man) [extracellular space] + H2O [cytosol] -> ADP [cytosol] + Galactomannan(n=6 repeat units mannose, alpha-1,4 man) [cytosol] + H+ [cytosol] + Phosphate [cytosol] | several | - | k141_58_62 | -
D-Galacturonate transport (transport mechanism unknown - evidence from biolog data) | D-Galacturonate [extracellular space] <-> D-Galacturonate [cytosol] | several | - | - | -
D-galacturonate transport via proton symport, reversible | D-Galacturonate [extracellular space] + H+ [extracellular space] -> D-Galacturonate [cytosol] + H+ [cytosol] | several | - | k141_21_282 | -
D galactose transport in via proton symport | D-Galactose [extracellular space] + H+ [extracellular space] -> D-Galactose [cytosol] + H+ [cytosol] | several | - | k141_21_328 or k141_43_6 or k141_84_27 | -
Glucomannan transport via ABC system | ATP [cytosol] + Glucomannan (n=4 repeat units, glc beta-1,4 man) [extracellular space] + H2O [cytosol] -> ADP [cytosol] + Glucomannan (n=4 repeat units, glc beta-1,4 man) [cytosol] + H+ [cytosol] + Phosphate [cytosol] | several | - | k141_58_62 | -
Glucomannan transport via ABC system | ATP [cytosol] + Glucomannan (n=6 repeat units, glc beta-1,4 man) [extracellular space] + H2O [cytosol] -> ADP [cytosol] + Glucomannan (n=6 repeat units, glc beta-1,4 man) [cytosol] + H+ [cytosol] + Phosphate [cytosol] | several | - | k141_58_62 | -
D-glucuronate transport via proton symport, reversible | D-Glucuronate [extracellular space] + H+ [extracellular space] -> D-Glucuronate [cytosol] + H+ [cytosol] | several | - | k141_21_282 | -
L-glutamine transport via ABC system | ATP [cytosol] + L-Glutamine [extracellular space] + H2O [cytosol] -> ADP [cytosol] + L-Glutamine [cytosol] + H+ [cytosol] + Phosphate [cytosol] | several | 3.6.3.21 | k141_15_46 or k141_38_21 or k141_58_62 or k141_68_130 or k141_73_681 | -
Glucan transport via ATP transporter | ATP [cytosol] + Beta-1,3/1,4-glucan (Barley, n=6, Glc beta1->3,4 Glc) [extracellular space] + H2O [cytosol] -> ADP [cytosol] + Beta-1,3/1,4-glucan (Barley, n=6, Glc beta1->3,4 Glc) [cytosol] + H+ [cytosol] + Phosphate [cytosol] | several | - | - | -
Glucan transport via ATP transporter | ATP [cytosol] + Beta-1,3/1,4-glucan (Barley, n=4, Glc beta1->3,4 Glc) [extracellular space] + H2O [cytosol] -> ADP [cytosol] + Beta-1,3/1,4-glucan (Barley, n=4, Glc beta1->3,4 Glc) [cytosol] + H+ [cytosol] + Phosphate [cytosol] | several | - | - | -
L-glutamate transport via ABC system | ATP [cytosol] + L-Glutamate [extracellular space] + H2O [cytosol] -> ADP [cytosol] + L-Glutamate [cytosol] + H+ [cytosol] + Phosphate [cytosol] | several | 3.6.3.21 | k141_38_117 or k141_38_21 or k141_73_681 | -
Glycine betaine transport via ABC system | ATP [cytosol] + Glycine betaine [extracellular space] + H2O [cytosol] -> ADP [cytosol] + Glycine betaine [cytosol] + H+ [cytosol] + Phosphate [cytosol] | several | - | k141_54_39 or (k141_54_38 and k141_54_39) or (k141_54_39 and k141_68_130) or (k141_54_37 and k141_54_38 and k141_54_39) | -
Glycine transport via ABC system | ATP [cytosol] + Glycine [periplasm] + H2O [cytosol] -> ADP [cytosol] + Glycine [cytosol] + H+ [cytosol] + Phosphate [cytosol] | several | - | k141_20_91 or k141_38_21 | -
Glutathione transport | ATP [cytosol] + Reduced glutathione [extracellular space] + H2O [cytosol] -> ADP [cytosol] + Reduced glutathione [cytosol] + H+ [cytosol] + Phosphate [cytosol] | several | - | k141_38_21 or k141_58_62 | -
H2s transport (diffusion) | Hydrogen sulfide [cytosol] <-> Hydrogen sulfide [extracellular space] | several | - | none (spontaneous) | -
Bicarbonate transport via ABC | ATP [cytosol] + H2O [cytosol] + Bicarbonate [extracellular space] -> ADP [cytosol] + H+ [cytosol] + Bicarbonate [cytosol] + Phosphate [cytosol] | several | - | k141_15_33 | -
Heme transport via ABC system | ATP [cytosol] + H2O [cytosol] + Protoheme [extracellular space] -> ADP [cytosol] + H+ [cytosol] + Protoheme [cytosol] + Phosphate [cytosol] | several | 3.6.3.41 | k141_0_236 or k141_0_34 | -
L-histidine transport via ABC system | ATP [cytosol] + H2O [cytosol] + L-Histidine [extracellular space] -> ADP [cytosol] + H+ [cytosol] + L-Histidine [cytosol] + Phosphate [cytosol] | several | 3.6.3.21 | k141_38_21 or k141_58_62 or k141_73_681 | -
Hydroxymethl pyrimidine phosphate ABC transport | 4-Amino-5-hydroxymethyl-2-methylpyrimidine [extracellular space] + ATP [cytosol] + H2O [cytosol] -> 4-Amino-5-hydroxymethyl-2-methylpyrimidine [cytosol] + ADP [cytosol] + H+ [cytosol] + Phosphate [cytosol] | several | - | k141_15_33 or k141_54_26 | -
Na+/succinate symporter | Sodium [extracellular space] + Succinate [extracellular space] -> Sodium [cytosol] + Succinate [cytosol] | several | - | k141_0_74 | -
L-isoleucine transport via ABC system | ATP [cytosol] + H2O [cytosol] + L-Isoleucine [extracellular space] -> ADP [cytosol] + H+ [cytosol] + L-Isoleucine [cytosol] + Phosphate [cytosol] | several | - | k141_38_21 or k141_58_60 or k141_73_681 | -
Inositol transport in via proton symport | H+ [extracellular space] + Myo-Inositol [extracellular space] -> H+ [cytosol] + Myo-Inositol [cytosol] | several | - | k141_21_328 | -
Lactose transport via ABC system (import) | ATP [cytosol] + H2O [cytosol] + Lactose [extracellular space] -> ADP [cytosol] + H+ [cytosol] + Lactose [cytosol] + Phosphate [cytosol] | several | - | - | -
L-leucine transport via ABC system | ATP [cytosol] + H2O [cytosol] + L-Leucine [extracellular space] -> ADP [cytosol] + H+ [cytosol] + L-Leucine [cytosol] + Phosphate [cytosol] | several | - | k141_38_21 or k141_58_60 or k141_73_681 | -
L leucine reversible transport via proton symport | H+ [extracellular space] + L-Leucine [extracellular space] -> H+ [cytosol] + L-Leucine [cytosol] | several | - | k141_21_88 | -
Lipoate transport via proton symport | H+ [extracellular space] + Lipoate [extracellular space] -> H+ [cytosol] + Lipoate [cytosol] | several | - | k141_15_67 | -
Laminoribiose transport via ABC-transporter | ATP [cytosol] + H2O [cytosol] + Laminaribiose [extracellular space] -> ADP [cytosol] + H+ [cytosol] + Laminaribiose [cytosol] + Phosphate [cytosol] | several | - | - | -
D-Malate transport (transport mechanism unknown - evidence from biolog data) | D-Malate [extracellular space] <-> D-Malate [cytosol] | several | - | - | -
L malate reversible transport via proton symport | H+ [extracellular space] + L-Malate [extracellular space] -> H+ [cytosol] + L-Malate [cytosol] | several | - | k141_67_82 | -
Namalate symporter | L-Malate [extracellular space] + Sodium [extracellular space] -> L-Malate [cytosol] + Sodium [cytosol] | several | - | k141_0_74 | -
Mannotetraose transport via ABC transporter | ATP [cytosol] + H2O [cytosol] + Mannotetraose [extracellular space] -> ADP [cytosol] + H+ [cytosol] + Mannotetraose [cytosol] + Phosphate [cytosol] | several | - | - | -
Melibiose transport (transport mechanism unknown - evidence from biolog data) | Melibiose [extracellular space] <-> Melibiose [cytosol] | several | - | - | -
L methionine R oxide transport via ABC system | ATP [cytosol] + H2O [cytosol] + L methionine R oxide [extracellular space] -> ADP [cytosol] + H+ [cytosol] + L methionine R oxide [cytosol] + Phosphate [cytosol] | several | - | k141_38_21 or k141_54_39 | -
L methionine S oxide transport via ABC system | ATP [cytosol] + H2O [cytosol] + L Methionine S oxide [extracellular space] -> ADP [cytosol] + H+ [cytosol] + L Methionine S oxide [cytosol] + Phosphate [cytosol] | several | - | k141_38_21 or k141_54_39 | -
L-methionine transport via ABC system | ATP [cytosol] + H2O [cytosol] + L-Methionine [extracellular space] -> ADP [cytosol] + H+ [cytosol] + L-Methionine [cytosol] + Phosphate [cytosol] | several | - | k141_0_17 or k141_38_21 or k141_54_39 or k141_68_130 or k141_73_681 | -
Na+/fumarate symporter | Fumarate [extracellular space] + Sodium [extracellular space] -> Fumarate [cytosol] + Sodium [cytosol] | several | - | k141_0_74 | -
Methanesulfonate transport via ABC system | ATP [cytosol] + H2O [cytosol] + Methanesulfonate [extracellular space] -> ADP [cytosol] + H+ [cytosol] + Methanesulfonate [cytosol] + Phosphate [cytosol] | several | - | k141_73_266 | -
NADH: quinone oxidoreductas, NQR-type | 4 H+ [cytosol] + Sodium [cytosol] + NADH [cytosol] + Ubiquinone-8 [cytosol] -> 3 H+ [periplasm] + Sodium [periplasm] + NAD+ [cytosol] + Ubiquinol-8 [cytosol] | several | - | k141_73_289 and k141_73_291 and k141_73_292 and k141_73_293 | -
Potassium/sodium symport system (periplasm) | Potassium [periplasm] + Sodium [periplasm] -> Potassium [cytosol] + Sodium [cytosol] | several | - | k141_0_213 | -
Potassium transport via uniport (facilitated diffusion) | Potassium [extracellular space] <-> Potassium [cytosol] | several | - | k141_62_118 | -
NAKtr | Potassium [cytosol] + Sodium [extracellular space] -> Potassium [extracellular space] + Sodium [cytosol] | several | - | k141_0_158 | -
Potassium ABC transporter | ATP [cytosol] + H2O [cytosol] + Potassium [extracellular space] -> ADP [cytosol] + H+ [cytosol] + Potassium [cytosol] + Phosphate [cytosol] | several | 3.6.3.10, 3.6.3.12 | k141_21_1 or k141_38_2 or k141_52_99 or (k141_21_1 and k141_38_2) or (k141_21_1 and k141_21_2 and k141_38_2) | -
Sodium proton antiporter (H:NA is 2) | 2 H+ [extracellular space] + Sodium [cytosol] -> 2 H+ [cytosol] + Sodium [extracellular space] | several | - | k141_21_260 or k141_43_10 or (k141_0_111 and k141_43_10) | -
Octadecenoate transport via proton symport | H+ [periplasm] + Octadecenoate (n-C18:1) [periplasm] -> H+ [cytosol] + Octadecenoate (n-C18:1) [cytosol] | several | - | - | -
OXAt_1 | Oxalate [extracellular space] <-> Oxalate [cytosol] | several | - | - | -
PIMEtr | Pimelate [extracellular space] -> Pimelate [cytosol] | several | - | - | -
Phosphate transport via ABC system | ATP [cytosol] + H2O [cytosol] + Phosphate [extracellular space] -> ADP [cytosol] + H+ [cytosol] + 2 Phosphate [cytosol] | several | 3.6.3.27 | k141_68_19 or k141_68_20 or k141_68_21 or k141_68_22 or (k141_68_19 and k141_68_20) or (k141_68_19 and k141_68_21) or (k141_68_19 and k141_68_20 and k141_68_21) or (k141_68_19 and k141_68_20 and k141_68_22) or (k141_68_19 and k141_68_21 and k141_68_22) or (k141_68_19 and k141_68_20 and k141_68_21 and k141_68_22) | -
Phosphate transport in/out via three Na+ symporter | 3 Sodium [extracellular space] + Phosphate [extracellular space] -> 3 Sodium [cytosol] + Phosphate [cytosol] | several | - | k141_80_18 | -
Inorganic diphosphatase (sodium translocation) | H2O [cytosol] + Sodium [cytosol] + Diphosphate [cytosol] -> H+ [cytosol] + Sodium [extracellular space] + 2 Phosphate [cytosol] | several | - | k141_38_257 | -
Diphosphate transport in via ABC system | ATP [cytosol] + H2O [cytosol] + Diphosphate [extracellular space] -> ADP [cytosol] + H+ [cytosol] + Phosphate [cytosol] + Diphosphate [cytosol] | several | - | k141_68_19 and k141_68_21 and k141_68_22 | -
L-proline transport via ABC system | ATP [cytosol] + H2O [cytosol] + L-Proline [extracellular space] -> ADP [cytosol] + H+ [cytosol] + Phosphate [cytosol] + L-Proline [cytosol] | several | - | k141_38_21 or k141_73_681 or (k141_54_38 and k141_54_39) or (k141_54_37 and k141_54_38 and k141_54_39) | -
Putrescine transport via ABC system | ATP [cytosol] + H2O [cytosol] + Putrescine [extracellular space] -> ADP [cytosol] + H+ [cytosol] + Phosphate [cytosol] + Putrescine [cytosol] | several | 3.6.3.31 | k141_82_186 or (k141_82_184 and k141_82_186) or (k141_82_185 and k141_82_186) or (k141_82_183 and k141_82_184 and k141_82_186) or (k141_82_183 and k141_82_184 and k141_82_185 and k141_82_186) | -
Agmatine/putrescine antiporter (periplasm) | Agmatine [periplasm] + Putrescine [cytosol] <-> Agmatine [cytosol] + Putrescine [periplasm] | several | - | - | -
Raffinose transport in via proton symport | H+ [extracellular space] + Raffinose [extracellular space] -> H+ [cytosol] + Raffinose [cytosol] | several | - | - | -
Riboflavin transport in via proton symport | H+ [extracellular space] + Riboflavin C17H20N4O6 [extracellular space] -> H+ [cytosol] + Riboflavin C17H20N4O6 [cytosol] | several | - | k141_13_35 | -
L-Rhamnose transport (transport mechanism unknown - evidence from biolog data) | L-Rhamnose [extracellular space] <-> L-Rhamnose [cytosol] | several | - | - | -
SALCt | Salicylate [extracellular space] <-> Salicylate [cytosol] | several | - | - | -
L-serine transport via ABC system (periplasm) | ATP [cytosol] + H2O [cytosol] + L-Serine [periplasm] -> ADP [cytosol] + H+ [cytosol] + Phosphate [cytosol] + L-Serine [cytosol] | several | - | k141_20_91 | -
Siderophore Mediated Iron Acquisition: Staphyloferrin B transport via ABC | ATP [cytosol] + H2O [cytosol] + Iron bound extracellular staphyloferrin A [extracellular space] -> ADP [cytosol] + Fe2+ [cytosol] + H+ [cytosol] + Phosphate [cytosol] + Staphyloferrin A [cytosol] | several | - | k141_0_236 and k141_73_501 | -
Siderophore Mediated Iron Acquisition: Staphyloferrin A export | ATP [cytosol] + H2O [cytosol] + Staphyloferrin A [cytosol] -> ADP [cytosol] + H+ [cytosol] + Phosphate [cytosol] + Staphyloferrin A [extracellular space] | several | - | k141_73_501 | -
Sulfate transport in via proton symport | H+ [extracellular space] + Sulfate [extracellular space] -> H+ [cytosol] + Sulfate [cytosol] | several | - | k141_16_17 | -
Spermidine transport via ABC system | ATP [cytosol] + H2O [cytosol] + Spermidine [extracellular space] -> ADP [cytosol] + H+ [cytosol] + Phosphate [cytosol] + Spermidine [cytosol] | several | 3.6.3.31 | k141_82_184 or k141_82_186 or (k141_82_184 and k141_82_186) or (k141_82_185 and k141_82_186) or (k141_82_183 and k141_82_184 and k141_82_186) or (k141_82_183 and k141_82_184 and k141_82_185 and k141_82_186) | -
Sulfate transport via ABC system | ATP [cytosol] + H2O [cytosol] + Sulfate [extracellular space] -> ADP [cytosol] + H+ [cytosol] + Phosphate [cytosol] + Sulfate [cytosol] | several | 3.6.3.25 | k141_16_17 or k141_58_62 or k141_73_322 | -
Sulfur diffusion | Sulfur [extracellular space] <-> Sulfur [cytosol] | several | - | none (spontaneous) | -
D-tartrate transport (transport mechanism unknown - evidence from biolog data) | D-tartrate [extracellular space] <-> D-tartrate [cytosol] | several | - | - | -
Thiamine transport via ABC system | ATP [cytosol] + H2O [cytosol] + Thiamin [extracellular space] -> ADP [cytosol] + H+ [cytosol] + Phosphate [cytosol] + Thiamin [cytosol] | several | - | k141_15_33 or k141_54_26 | -
Trithionate transport | Trithionate [extracellular space] -> Trithionate [periplasm] | several | - | - | -
Urate permease | H+ [extracellular space] + Urate [extracellular space] -> H+ [cytosol] + Urate [cytosol] | several | - | k141_62_131 or k141_73_457 | -
Uracil transport in via proton symport | H+ [extracellular space] + Uracil [extracellular space] -> H+ [cytosol] + Uracil [cytosol] | several | - | k141_62_131 or k141_73_457 | -
L-valine transport via ABC system | ATP [cytosol] + H2O [cytosol] + L-Valine [extracellular space] -> ADP [cytosol] + H+ [cytosol] + Phosphate [cytosol] + L-Valine [cytosol] | several | - | k141_38_21 or k141_58_60 or k141_73_681 | -
L valine reversible transport via proton symport | H+ [extracellular space] + L-Valine [extracellular space] -> H+ [cytosol] + L-Valine [cytosol] | several | - | k141_21_88 | -
Xanthine transport in via proton symport | H+ [extracellular space] + Xanthine [extracellular space] -> H+ [cytosol] + Xanthine [cytosol] | several | - | k141_62_131 or k141_73_457 | -
Xylotriose ABC transport | ATP [cytosol] + H2O [cytosol] + Xylotriose [extracellular space] -> ADP [cytosol] + H+ [cytosol] + Phosphate [cytosol] + Xylotriose [cytosol] | several | - | k141_13_30 and k141_15_33 | -
Oligo-xylan ABC transport | ATP [cytosol] + H2O [cytosol] + Xylan (4 backbone units, 1 glcur side chain) [extracellular space] -> ADP [cytosol] + H+ [cytosol] + Phosphate [cytosol] + Xylan (4 backbone units, 1 glcur side chain) [cytosol] | several | - | k141_13_30 and k141_15_33 | -
Xylobiose ABC transport | ATP [cytosol] + H2O [cytosol] + Xylobiose [extracellular space] -> ADP [cytosol] + H+ [cytosol] + Phosphate [cytosol] + Xylobiose [cytosol] | several | - | k141_13_30 and k141_15_33 | -
D-xylose transport via ABC system | ATP [cytosol] + H2O [cytosol] + D-Xylose [extracellular space] -> ADP [cytosol] + H+ [cytosol] + Phosphate [cytosol] + D-Xylose [cytosol] | several | - | k141_82_95 or (k141_13_30 and k141_15_33) | -
D-xylose transport in via proton symport | H+ [extracellular space] + D-Xylose [extracellular space] -> H+ [cytosol] + D-Xylose [cytosol] | several | - | k141_21_328 or k141_80_50 | -
Zinc transport via ABC system | ATP [cytosol] + H2O [cytosol] + Zinc [extracellular space] -> ADP [cytosol] + H+ [cytosol] + Phosphate [cytosol] + Zinc [cytosol] | several | 3.6.3.5 | k141_0_168 or k141_11_29 or k141_73_266 or (k141_13_35 and k141_21_134) or (k141_15_33 and k141_21_134) or (k141_21_134 and k141_73_266) or (k141_21_134 and k141_87_110) | -
Facilitated diffusion | Folate [extracellular space] -> Folate [cytosol] | several | - | k141_13_35 | -
Acetoin transport via ABC system | R Acetoin [extracellular space] + ATP [cytosol] + H2O [cytosol] -> R Acetoin [cytosol] + ADP [cytosol] + H+ [cytosol] + Phosphate [cytosol] | several | - | k141_0_17 or (k141_0_20 and k141_13_35) | -
Acetoin efflux  via ABC system | R Acetoin [cytosol] + ATP [cytosol] + H2O [cytosol] -> R Acetoin [extracellular space] + ADP [cytosol] + H+ [cytosol] + Phosphate [cytosol] | several | - | k141_0_20 and k141_13_35 | -
Cobalt (Co+2) transport via diffusion (extracellular to cytoplasm) | Co2+ [cytosol] <-> Co2+ [extracellular space] | several | - | k141_0_192 or k141_16_57 or k141_38_255 | -
Cobalt transport via ABC system | ATP [cytosol] + Co2+ [extracellular space] + H2O [cytosol] -> ADP [cytosol] + Co2+ [cytosol] + H+ [cytosol] + Phosphate [cytosol] | several | - | k141_13_13 or k141_20_91 or k141_22_70 or k141_73_266 | -
Copper transport via ABC system | ATP [cytosol] + Copper [extracellular space] + H2O [cytosol] -> ADP [cytosol] + Copper [cytosol] + H+ [cytosol] + Phosphate [cytosol] | several | 3.6.3.4 | k141_73_309 | -
Copper export via ATPase | ATP [cytosol] + Copper [cytosol] + H2O [cytosol] -> ADP [cytosol] + Copper [extracellular space] + H+ [cytosol] + Phosphate [cytosol] | several | 3.6.3.4 | k141_73_309 | -
LACLt2 | L-Lactate [extracellular space] <-> L-Lactate [cytosol] | several | - | k141_15_56 | -
Malate HNa lactate antiporter | 2 H+ [extracellular space] + L-Lactate [cytosol] + L-Malate [extracellular space] + Sodium [cytosol] -> 2 H+ [cytosol] + L-Lactate [extracellular space] + L-Malate [cytosol] + Sodium [extracellular space] | several | - | k141_0_111 | -
D-methionine transport via ABC system | ATP [cytosol] + H2O [cytosol] + D-Methionine [extracellular space] -> ADP [cytosol] + H+ [cytosol] + D-Methionine [cytosol] + Phosphate [cytosol] | several | - | k141_0_17 or k141_38_21 or k141_54_39 or k141_68_130 or (k141_38_21 and k141_54_38) | -
Methionine antiporter | H+ [extracellular space] + D-Methionine [cytosol] -> H+ [cytosol] + D-Methionine [extracellular space] | several | - | k141_82_176 | -
Magnesium transport via ABC system | ATP [cytosol] + H2O [cytosol] + Magnesium [extracellular space] -> ADP [cytosol] + H+ [cytosol] + Magnesium [cytosol] + Phosphate [cytosol] | several | 3.6.3.2 | k141_38_255 or k141_45_19 | -
Magnesium transport in/out via permease (no H+) | Magnesium [cytosol] <-> Magnesium [extracellular space] | several | - | k141_0_192 or k141_16_57 or k141_21_184 or k141_38_255 or k141_62_121 | -
Manganese transport via ABC system | ATP [cytosol] + H2O [cytosol] + Manganese [extracellular space] -> ADP [cytosol] + H+ [cytosol] + Manganese [cytosol] + Phosphate [cytosol] | several | 3.6.3.35 | k141_21_134 or k141_22_70 or k141_54_26 or k141_87_110 or (k141_21_134 and k141_73_266) | -
Mn2t | 2 H+ [extracellular space] + Manganese [cytosol] -> 2 H+ [cytosol] + Manganese [extracellular space] | several | - | k141_82_29 | -
Manganese transport in via proton symport | H+ [extracellular space] + Manganese [extracellular space] -> H+ [cytosol] + Manganese [cytosol] | several | - | k141_82_29 | -
Molybdate transport via ABC system | ATP [cytosol] + H2O [cytosol] + Molybdate [extracellular space] -> ADP [cytosol] + H+ [cytosol] + Molybdate [cytosol] + Phosphate [cytosol] | several | 3.6.3.29 | k141_22_41 or k141_35_82 | -
T06232b | ATP [cytosol] + H2O [cytosol] + Molybdate [cytosol] -> ADP [cytosol] + H+ [cytosol] + Molybdate [extracellular space] + Phosphate [cytosol] | several | 3.6.3.29 | k141_22_41 | -
Nickel transport via ABC system | ATP [cytosol] + H2O [cytosol] + Nickel [extracellular space] -> ADP [cytosol] + H+ [cytosol] + Nickel [cytosol] + Phosphate [cytosol] | several | 3.6.3.24 | k141_13_30 or k141_38_21 | -
Nickel transport in/out via permease(noH+) | Nickel [cytosol] <-> Nickel [extracellular space] | several | - | k141_0_192 | -
D-ribose transport via ABC system | ATP [cytosol] + H2O [cytosol] + D-Ribose [extracellular space] -> ADP [cytosol] + H+ [cytosol] + Phosphate [cytosol] + D-Ribose [cytosol] | several | 3.6.3.17 | k141_15_33 or k141_82_95 | -
D ribose transport out via ABC system | ATP [cytosol] + H2O [cytosol] + D-Ribose [cytosol] -> ADP [cytosol] + H+ [cytosol] + Phosphate [cytosol] + D-Ribose [extracellular space] | several | - | k141_15_33 | -